AGORA2 Klebsiella pneumoniae subsp pneumoniae KPNIH9: Fatty acid biosynthesis
Organism: Klebsiella pneumoniae subsp pneumoniae KPNIH9
3 reactions and 4 genes.
Reactions are grouped by the subsystem they have in other AGORA2 strains.

1. 3-Hydroxy-OPC4-CoA :NAD+ Oxidoreductase (HOPC4OR)
   3-Hydroxy-OPC4-CoA + NAD+ <=> 3-Oxo-OPC4-CoA + H+ + NADH  (cytoplasm)
   Genes: KPNIH9_RS26615 or KPNIH9_RS04915 or WP_071526697.1 or KPNIH9_RS09855

2. 3-Hydroxy-OPC6-CoA:NAD+ Oxidoreductase (HOPC6OR)
   3-Hydroxy-OPC6-CoA + NAD+ <=> 3-Oxo-OPC6-CoA + H+ + NADH  (cytoplasm)
   Genes: WP_071526697.1 or KPNIH9_RS09855 or KPNIH9_RS26615 or KPNIH9_RS04915

3. 3-Hydroxy-OPC8-CoA:NAD+ Oxidoreductase (HOPC8OR)
   3-Hydroxy-OPC8-CoA + NAD+ <=> 3-Oxo-OPC8-CoA + H+ + NADH  (cytoplasm)
   Genes: KPNIH9_RS04915 or KPNIH9_RS26615 or WP_071526697.1 or KPNIH9_RS09855